One subsystem of ecModel_batch (SysBioChalmers/EnzymeConstrained_humanModels), a genome-scale metabolic model of Homo sapiens: 242 reactions and 5 genes.

- H2O + propanoyl-CoA → pmet_HMR_0154 in the cytosol. (arm), encoded by ACOT7 or ACOT2 or ACOT9 or ACOT1.
- 8.4175e-07 prot_O00154 [extracellular] + pmet_HMR_0154 [cytosol] → CoA [cytosol] + H+ [cytosol] + propanoate [cytosol]. (No1), encoded by ACOT7.
- 8.4175e-07 prot_P49753 [extracellular] + pmet_HMR_0154 [cytosol] → CoA [cytosol] + H+ [cytosol] + propanoate [cytosol]. (No2), encoded by ACOT2.
- pmet_HMR_0154 [cytosol] + 1.5964e-07 prot_Q9Y305 [extracellular] → CoA [cytosol] + H+ [cytosol] + propanoate [cytosol]. (No3), encoded by ACOT9.
- 8.4175e-07 prot_Q86TX2 [extracellular] + pmet_HMR_0154 [cytosol] → CoA [cytosol] + H+ [cytosol] + propanoate [cytosol]. (No4), encoded by ACOT1.
- H2O + lauroyl-CoA → pmet_HMR_0189 in the cytosol. (arm), encoded by ACOT7 or ACOT2 or ACOT1.
- 2.7421e-05 prot_O00154 [extracellular] + pmet_HMR_0189 [cytosol] → CoA [cytosol] + H+ [cytosol] + lauric acid [cytosol]. (No1), encoded by ACOT7.
- 2.7421e-05 prot_P49753 [extracellular] + pmet_HMR_0189 [cytosol] → CoA [cytosol] + H+ [cytosol] + lauric acid [cytosol]. (No2), encoded by ACOT2.
- 2.7421e-05 prot_Q86TX2 [extracellular] + pmet_HMR_0189 [cytosol] → CoA [cytosol] + H+ [cytosol] + lauric acid [cytosol]. (No3), encoded by ACOT1.
- H2O + tridecanoyl-CoA → pmet_HMR_0193 in the cytosol. (arm), encoded by ACOT7 or ACOT2 or ACOT1.
- 8.4175e-07 prot_O00154 [extracellular] + pmet_HMR_0193 [cytosol] → CoA [cytosol] + H+ [cytosol] + tridecylic acid [cytosol]. (No1), encoded by ACOT7.
- 8.4175e-07 prot_P49753 [extracellular] + pmet_HMR_0193 [cytosol] → CoA [cytosol] + H+ [cytosol] + tridecylic acid [cytosol]. (No2), encoded by ACOT2.
- 8.4175e-07 prot_Q86TX2 [extracellular] + pmet_HMR_0193 [cytosol] → CoA [cytosol] + H+ [cytosol] + tridecylic acid [cytosol]. (No3), encoded by ACOT1.
- H2O + myristoyl-CoA → pmet_HMR_0197 in the cytosol. (arm), encoded by ACOT7 or ACOT2 or ACOT1.
- 8.4175e-07 prot_O00154 [extracellular] + pmet_HMR_0197 [cytosol] → CoA [cytosol] + H+ [cytosol] + myristic acid [cytosol]. (No1), encoded by ACOT7.
- 8.4175e-07 prot_P49753 [extracellular] + pmet_HMR_0197 [cytosol] → CoA [cytosol] + H+ [cytosol] + myristic acid [cytosol]. (No2), encoded by ACOT2.
- 8.4175e-07 prot_Q86TX2 [extracellular] + pmet_HMR_0197 [cytosol] → CoA [cytosol] + H+ [cytosol] + myristic acid [cytosol]. (No3), encoded by ACOT1.
- (9E)-tetradecenoyl-CoA + H2O → pmet_HMR_0201 in the cytosol. (arm), encoded by ACOT7 or ACOT2 or ACOT1.
- 8.4175e-07 prot_O00154 [extracellular] + pmet_HMR_0201 [cytosol] → (9E)-tetradecenoic acid [cytosol] + CoA [cytosol] + H+ [cytosol]. (No1), encoded by ACOT7.
- 8.4175e-07 prot_P49753 [extracellular] + pmet_HMR_0201 [cytosol] → (9E)-tetradecenoic acid [cytosol] + CoA [cytosol] + H+ [cytosol]. (No2), encoded by ACOT2.
- 8.4175e-07 prot_Q86TX2 [extracellular] + pmet_HMR_0201 [cytosol] → (9E)-tetradecenoic acid [cytosol] + CoA [cytosol] + H+ [cytosol]. (No3), encoded by ACOT1.
- (7Z)-tetradecenoyl-CoA + H2O → pmet_HMR_0206 in the cytosol. (arm), encoded by ACOT7 or ACOT2 or ACOT1.
- 8.4175e-07 prot_O00154 [extracellular] + pmet_HMR_0206 [cytosol] → (7Z)-tetradecenoic acid [cytosol] + CoA [cytosol] + H+ [cytosol]. (No1), encoded by ACOT7.
- 8.4175e-07 prot_P49753 [extracellular] + pmet_HMR_0206 [cytosol] → (7Z)-tetradecenoic acid [cytosol] + CoA [cytosol] + H+ [cytosol]. (No2), encoded by ACOT2.
- 8.4175e-07 prot_Q86TX2 [extracellular] + pmet_HMR_0206 [cytosol] → (7Z)-tetradecenoic acid [cytosol] + CoA [cytosol] + H+ [cytosol]. (No3), encoded by ACOT1.
- 5-tetradecenoyl-CoA + H2O → pmet_HMR_0210 in the cytosol. (arm), encoded by ACOT7 or ACOT2 or ACOT1.
- 8.4175e-07 prot_O00154 [extracellular] + pmet_HMR_0210 [cytosol] → CoA [cytosol] + H+ [cytosol] + physeteric acid [cytosol]. (No1), encoded by ACOT7.
- 8.4175e-07 prot_P49753 [extracellular] + pmet_HMR_0210 [cytosol] → CoA [cytosol] + H+ [cytosol] + physeteric acid [cytosol]. (No2), encoded by ACOT2.
- 8.4175e-07 prot_Q86TX2 [extracellular] + pmet_HMR_0210 [cytosol] → CoA [cytosol] + H+ [cytosol] + physeteric acid [cytosol]. (No3), encoded by ACOT1.
- H2O + pentadecanoyl-CoA → pmet_HMR_0214 in the cytosol. (arm), encoded by ACOT7 or ACOT2 or ACOT1.
- 8.4175e-07 prot_O00154 [extracellular] + pmet_HMR_0214 [cytosol] → CoA [cytosol] + H+ [cytosol] + pentadecylic acid [cytosol]. (No1), encoded by ACOT7.
- 8.4175e-07 prot_P49753 [extracellular] + pmet_HMR_0214 [cytosol] → CoA [cytosol] + H+ [cytosol] + pentadecylic acid [cytosol]. (No2), encoded by ACOT2.
- 8.4175e-07 prot_Q86TX2 [extracellular] + pmet_HMR_0214 [cytosol] → CoA [cytosol] + H+ [cytosol] + pentadecylic acid [cytosol]. (No3), encoded by ACOT1.
- H2O + palmitoyl-CoA → pmet_HMR_0223 in the cytosol. (arm), encoded by ACOT7 or ACOT2 or ACOT1.
- 0.0075075 prot_O00154 [extracellular] + pmet_HMR_0223 [cytosol] → CoA [cytosol] + H+ [cytosol] + palmitate [cytosol]. (No1), encoded by ACOT7.
- 0.0075075 prot_P49753 [extracellular] + pmet_HMR_0223 [cytosol] → CoA [cytosol] + H+ [cytosol] + palmitate [cytosol]. (No2), encoded by ACOT2.
- 0.0075075 prot_Q86TX2 [extracellular] + pmet_HMR_0223 [cytosol] → CoA [cytosol] + H+ [cytosol] + palmitate [cytosol]. (No3), encoded by ACOT1.
- H2O + palmitoleoyl-CoA → pmet_HMR_0230 in the cytosol. (arm), encoded by ACOT7 or ACOT2 or ACOT1.
- 8.4175e-07 prot_O00154 [extracellular] + pmet_HMR_0230 [cytosol] → CoA [cytosol] + H+ [cytosol] + palmitolate [cytosol]. (No1), encoded by ACOT7.
- 8.4175e-07 prot_P49753 [extracellular] + pmet_HMR_0230 [cytosol] → CoA [cytosol] + H+ [cytosol] + palmitolate [cytosol]. (No2), encoded by ACOT2.
- 8.4175e-07 prot_Q86TX2 [extracellular] + pmet_HMR_0230 [cytosol] → CoA [cytosol] + H+ [cytosol] + palmitolate [cytosol]. (No3), encoded by ACOT1.
- 7-hexadecenoyl-CoA + H2O → pmet_HMR_0234 in the cytosol. (arm), encoded by ACOT7 or ACOT2 or ACOT1.
- 8.4175e-07 prot_O00154 [extracellular] + pmet_HMR_0234 [cytosol] → 7-palmitoleic acid [cytosol] + CoA [cytosol] + H+ [cytosol]. (No1), encoded by ACOT7.
- 8.4175e-07 prot_P49753 [extracellular] + pmet_HMR_0234 [cytosol] → 7-palmitoleic acid [cytosol] + CoA [cytosol] + H+ [cytosol]. (No2), encoded by ACOT2.
- 8.4175e-07 prot_Q86TX2 [extracellular] + pmet_HMR_0234 [cytosol] → 7-palmitoleic acid [cytosol] + CoA [cytosol] + H+ [cytosol]. (No3), encoded by ACOT1.
- H2O + heptadecanoyl-CoA → pmet_HMR_0238 in the cytosol. (arm), encoded by ACOT7 or ACOT2 or ACOT1.
- 8.4175e-07 prot_O00154 [extracellular] + pmet_HMR_0238 [cytosol] → CoA [cytosol] + H+ [cytosol] + margaric acid [cytosol]. (No1), encoded by ACOT7.
- 8.4175e-07 prot_P49753 [extracellular] + pmet_HMR_0238 [cytosol] → CoA [cytosol] + H+ [cytosol] + margaric acid [cytosol]. (No2), encoded by ACOT2.
- 8.4175e-07 prot_Q86TX2 [extracellular] + pmet_HMR_0238 [cytosol] → CoA [cytosol] + H+ [cytosol] + margaric acid [cytosol]. (No3), encoded by ACOT1.
- (10Z)-heptadecenoyl-CoA + H2O → pmet_HMR_0242 in the cytosol. (arm), encoded by ACOT7 or ACOT2 or ACOT1.
- 8.4175e-07 prot_O00154 [extracellular] + pmet_HMR_0242 [cytosol] → (10Z)-heptadecenoic acid [cytosol] + CoA [cytosol] + H+ [cytosol]. (No1), encoded by ACOT7.
- 8.4175e-07 prot_P49753 [extracellular] + pmet_HMR_0242 [cytosol] → (10Z)-heptadecenoic acid [cytosol] + CoA [cytosol] + H+ [cytosol]. (No2), encoded by ACOT2.
- 8.4175e-07 prot_Q86TX2 [extracellular] + pmet_HMR_0242 [cytosol] → (10Z)-heptadecenoic acid [cytosol] + CoA [cytosol] + H+ [cytosol]. (No3), encoded by ACOT1.
- 9-heptadecenoyl-CoA + H2O → pmet_HMR_0246 in the cytosol. (arm), encoded by ACOT7 or ACOT2 or ACOT1.
- 8.4175e-07 prot_O00154 [extracellular] + pmet_HMR_0246 [cytosol] → 9-heptadecylenic acid [cytosol] + CoA [cytosol] + H+ [cytosol]. (No1), encoded by ACOT7.
- 8.4175e-07 prot_P49753 [extracellular] + pmet_HMR_0246 [cytosol] → 9-heptadecylenic acid [cytosol] + CoA [cytosol] + H+ [cytosol]. (No2), encoded by ACOT2.
- 8.4175e-07 prot_Q86TX2 [extracellular] + pmet_HMR_0246 [cytosol] → 9-heptadecylenic acid [cytosol] + CoA [cytosol] + H+ [cytosol]. (No3), encoded by ACOT1.
- H2O + stearoyl-CoA → pmet_HMR_0250 in the cytosol. (arm), encoded by ACOT7 or ACOT2 or ACOT1.
- 0.01462 prot_O00154 [extracellular] + pmet_HMR_0250 [cytosol] → CoA [cytosol] + H+ [cytosol] + stearate [cytosol]. (No1), encoded by ACOT7.
- 0.01462 prot_P49753 [extracellular] + pmet_HMR_0250 [cytosol] → CoA [cytosol] + H+ [cytosol] + stearate [cytosol]. (No2), encoded by ACOT2.
- 0.01462 prot_Q86TX2 [extracellular] + pmet_HMR_0250 [cytosol] → CoA [cytosol] + H+ [cytosol] + stearate [cytosol]. (No3), encoded by ACOT1.
- (13Z)-octadecenoyl-CoA + H2O → pmet_HMR_0256 in the cytosol. (arm), encoded by ACOT7 or ACOT2 or ACOT1.
- 8.4175e-07 prot_O00154 [extracellular] + pmet_HMR_0256 [cytosol] → (13Z)-octadecenoic acid [cytosol] + CoA [cytosol] + H+ [cytosol]. (No1), encoded by ACOT7.
- 8.4175e-07 prot_P49753 [extracellular] + pmet_HMR_0256 [cytosol] → (13Z)-octadecenoic acid [cytosol] + CoA [cytosol] + H+ [cytosol]. (No2), encoded by ACOT2.
- 8.4175e-07 prot_Q86TX2 [extracellular] + pmet_HMR_0256 [cytosol] → (13Z)-octadecenoic acid [cytosol] + CoA [cytosol] + H+ [cytosol]. (No3), encoded by ACOT1.
- cis-vaccenoyl-CoA + H2O → pmet_HMR_0260 in the cytosol. (arm), encoded by ACOT7 or ACOT2 or ACOT1.
- 8.4175e-07 prot_O00154 [extracellular] + pmet_HMR_0260 [cytosol] → cis-vaccenic acid [cytosol] + CoA [cytosol] + H+ [cytosol]. (No1), encoded by ACOT7.
- 8.4175e-07 prot_P49753 [extracellular] + pmet_HMR_0260 [cytosol] → cis-vaccenic acid [cytosol] + CoA [cytosol] + H+ [cytosol]. (No2), encoded by ACOT2.
- 8.4175e-07 prot_Q86TX2 [extracellular] + pmet_HMR_0260 [cytosol] → cis-vaccenic acid [cytosol] + CoA [cytosol] + H+ [cytosol]. (No3), encoded by ACOT1.
- H2O + oleoyl-CoA → pmet_HMR_0264 in the cytosol. (arm), encoded by ACOT7 or ACOT2 or ACOT1.
- 8.4175e-07 prot_O00154 [extracellular] + pmet_HMR_0264 [cytosol] → CoA [cytosol] + H+ [cytosol] + oleate [cytosol]. (No1), encoded by ACOT7.
- 8.4175e-07 prot_P49753 [extracellular] + pmet_HMR_0264 [cytosol] → CoA [cytosol] + H+ [cytosol] + oleate [cytosol]. (No2), encoded by ACOT2.
- 8.4175e-07 prot_Q86TX2 [extracellular] + pmet_HMR_0264 [cytosol] → CoA [cytosol] + H+ [cytosol] + oleate [cytosol]. (No3), encoded by ACOT1.
- (9E)-octadecenoyl-CoA + H2O → pmet_HMR_0268 in the cytosol. (arm), encoded by ACOT7 or ACOT2 or ACOT1.
- 8.4175e-07 prot_O00154 [extracellular] + pmet_HMR_0268 [cytosol] → CoA [cytosol] + elaidate [cytosol] + H+ [cytosol]. (No1), encoded by ACOT7.
- 8.4175e-07 prot_P49753 [extracellular] + pmet_HMR_0268 [cytosol] → CoA [cytosol] + elaidate [cytosol] + H+ [cytosol]. (No2), encoded by ACOT2.
- 8.4175e-07 prot_Q86TX2 [extracellular] + pmet_HMR_0268 [cytosol] → CoA [cytosol] + elaidate [cytosol] + H+ [cytosol]. (No3), encoded by ACOT1.
- (7Z)-octadecenoyl-CoA + H2O → pmet_HMR_0272 in the cytosol. (arm), encoded by ACOT7 or ACOT2 or ACOT1.
- 8.4175e-07 prot_O00154 [extracellular] + pmet_HMR_0272 [cytosol] → (7Z)-octadecenoic acid [cytosol] + CoA [cytosol] + H+ [cytosol]. (No1), encoded by ACOT7.
- 8.4175e-07 prot_P49753 [extracellular] + pmet_HMR_0272 [cytosol] → (7Z)-octadecenoic acid [cytosol] + CoA [cytosol] + H+ [cytosol]. (No2), encoded by ACOT2.
- 8.4175e-07 prot_Q86TX2 [extracellular] + pmet_HMR_0272 [cytosol] → (7Z)-octadecenoic acid [cytosol] + CoA [cytosol] + H+ [cytosol]. (No3), encoded by ACOT1.
- (6Z,9Z)-octadecadienoyl-CoA + H2O → pmet_HMR_0276 in the cytosol. (arm), encoded by ACOT7 or ACOT2 or ACOT1.
- 8.4175e-07 prot_O00154 [extracellular] + pmet_HMR_0276 [cytosol] → (6Z,9Z)-octadecadienoic acid [cytosol] + CoA [cytosol] + H+ [cytosol]. (No1), encoded by ACOT7.
- 8.4175e-07 prot_P49753 [extracellular] + pmet_HMR_0276 [cytosol] → (6Z,9Z)-octadecadienoic acid [cytosol] + CoA [cytosol] + H+ [cytosol]. (No2), encoded by ACOT2.
- 8.4175e-07 prot_Q86TX2 [extracellular] + pmet_HMR_0276 [cytosol] → (6Z,9Z)-octadecadienoic acid [cytosol] + CoA [cytosol] + H+ [cytosol]. (No3), encoded by ACOT1.
- H2O + nonadecanoyl-CoA → pmet_HMR_0280 in the cytosol. (arm), encoded by ACOT7 or ACOT2 or ACOT1.
- 8.4175e-07 prot_O00154 [extracellular] + pmet_HMR_0280 [cytosol] → CoA [cytosol] + H+ [cytosol] + nonadecylic acid [cytosol]. (No1), encoded by ACOT7.
- 8.4175e-07 prot_P49753 [extracellular] + pmet_HMR_0280 [cytosol] → CoA [cytosol] + H+ [cytosol] + nonadecylic acid [cytosol]. (No2), encoded by ACOT2.
- 8.4175e-07 prot_Q86TX2 [extracellular] + pmet_HMR_0280 [cytosol] → CoA [cytosol] + H+ [cytosol] + nonadecylic acid [cytosol]. (No3), encoded by ACOT1.
- eicosanoyl-CoA + H2O → pmet_HMR_0284 in the cytosol. (arm), encoded by ACOT7 or ACOT2 or ACOT1.
- 8.4175e-07 prot_O00154 [extracellular] + pmet_HMR_0284 [cytosol] → CoA [cytosol] + eicosanoate [cytosol] + H+ [cytosol]. (No1), encoded by ACOT7.
- 8.4175e-07 prot_P49753 [extracellular] + pmet_HMR_0284 [cytosol] → CoA [cytosol] + eicosanoate [cytosol] + H+ [cytosol]. (No2), encoded by ACOT2.
- 8.4175e-07 prot_Q86TX2 [extracellular] + pmet_HMR_0284 [cytosol] → CoA [cytosol] + eicosanoate [cytosol] + H+ [cytosol]. (No3), encoded by ACOT1.
- (13Z)-eicosenoyl-CoA + H2O → pmet_HMR_0290 in the cytosol. (arm), encoded by ACOT7 or ACOT2 or ACOT1.
- 8.4175e-07 prot_O00154 [extracellular] + pmet_HMR_0290 [cytosol] → (13Z)-eicosenoic acid [cytosol] + CoA [cytosol] + H+ [cytosol]. (No1), encoded by ACOT7.
- 8.4175e-07 prot_P49753 [extracellular] + pmet_HMR_0290 [cytosol] → (13Z)-eicosenoic acid [cytosol] + CoA [cytosol] + H+ [cytosol]. (No2), encoded by ACOT2.
- 8.4175e-07 prot_Q86TX2 [extracellular] + pmet_HMR_0290 [cytosol] → (13Z)-eicosenoic acid [cytosol] + CoA [cytosol] + H+ [cytosol]. (No3), encoded by ACOT1.
- (11Z)-eicosenoyl-CoA + H2O → pmet_HMR_0294 in the cytosol. (arm), encoded by ACOT7 or ACOT2 or ACOT1.
- 8.4175e-07 prot_O00154 [extracellular] + pmet_HMR_0294 [cytosol] → cis-gondoic acid [cytosol] + CoA [cytosol] + H+ [cytosol]. (No1), encoded by ACOT7.
- 8.4175e-07 prot_P49753 [extracellular] + pmet_HMR_0294 [cytosol] → cis-gondoic acid [cytosol] + CoA [cytosol] + H+ [cytosol]. (No2), encoded by ACOT2.
- 8.4175e-07 prot_Q86TX2 [extracellular] + pmet_HMR_0294 [cytosol] → cis-gondoic acid [cytosol] + CoA [cytosol] + H+ [cytosol]. (No3), encoded by ACOT1.
- 9-eicosenoyl-CoA + H2O → pmet_HMR_0298 in the cytosol. (arm), encoded by ACOT7 or ACOT2 or ACOT1.
- 8.4175e-07 prot_O00154 [extracellular] + pmet_HMR_0298 [cytosol] → 9-eicosenoic acid [cytosol] + CoA [cytosol] + H+ [cytosol]. (No1), encoded by ACOT7.
- 8.4175e-07 prot_P49753 [extracellular] + pmet_HMR_0298 [cytosol] → 9-eicosenoic acid [cytosol] + CoA [cytosol] + H+ [cytosol]. (No2), encoded by ACOT2.
- 8.4175e-07 prot_Q86TX2 [extracellular] + pmet_HMR_0298 [cytosol] → 9-eicosenoic acid [cytosol] + CoA [cytosol] + H+ [cytosol]. (No3), encoded by ACOT1.
- (8Z,11Z)-eicosadienoyl-CoA + H2O → pmet_HMR_0302 in the cytosol. (arm), encoded by ACOT7 or ACOT2 or ACOT1.
- 8.4175e-07 prot_O00154 [extracellular] + pmet_HMR_0302 [cytosol] → 8,11-eicosadienoic acid [cytosol] + CoA [cytosol] + H+ [cytosol]. (No1), encoded by ACOT7.
- 8.4175e-07 prot_P49753 [extracellular] + pmet_HMR_0302 [cytosol] → 8,11-eicosadienoic acid [cytosol] + CoA [cytosol] + H+ [cytosol]. (No2), encoded by ACOT2.
- 8.4175e-07 prot_Q86TX2 [extracellular] + pmet_HMR_0302 [cytosol] → 8,11-eicosadienoic acid [cytosol] + CoA [cytosol] + H+ [cytosol]. (No3), encoded by ACOT1.
- (5Z,8Z,11Z)-eicosatrienoyl-CoA + H2O → pmet_HMR_0306 in the cytosol. (arm), encoded by ACOT7 or ACOT2 or ACOT1.
- 8.4175e-07 prot_O00154 [extracellular] + pmet_HMR_0306 [cytosol] → CoA [cytosol] + H+ [cytosol] + mead acid [cytosol]. (No1), encoded by ACOT7.
- 8.4175e-07 prot_P49753 [extracellular] + pmet_HMR_0306 [cytosol] → CoA [cytosol] + H+ [cytosol] + mead acid [cytosol]. (No2), encoded by ACOT2.
- 8.4175e-07 prot_Q86TX2 [extracellular] + pmet_HMR_0306 [cytosol] → CoA [cytosol] + H+ [cytosol] + mead acid [cytosol]. (No3), encoded by ACOT1.
- H2O + heneicosanoyl-CoA → pmet_HMR_0310 in the cytosol. (arm), encoded by ACOT7 or ACOT2 or ACOT1.
- 8.4175e-07 prot_O00154 [extracellular] + pmet_HMR_0310 [cytosol] → CoA [cytosol] + H+ [cytosol] + henicosanoic acid [cytosol]. (No1), encoded by ACOT7.
- 8.4175e-07 prot_P49753 [extracellular] + pmet_HMR_0310 [cytosol] → CoA [cytosol] + H+ [cytosol] + henicosanoic acid [cytosol]. (No2), encoded by ACOT2.
- 8.4175e-07 prot_Q86TX2 [extracellular] + pmet_HMR_0310 [cytosol] → CoA [cytosol] + H+ [cytosol] + henicosanoic acid [cytosol]. (No3), encoded by ACOT1.
- docosanoyl-CoA + H2O → pmet_HMR_0314 in the cytosol. (arm), encoded by ACOT7 or ACOT2 or ACOT1.
- 8.4175e-07 prot_O00154 [extracellular] + pmet_HMR_0314 [cytosol] → behenic acid [cytosol] + CoA [cytosol] + H+ [cytosol]. (No1), encoded by ACOT7.
- 8.4175e-07 prot_P49753 [extracellular] + pmet_HMR_0314 [cytosol] → behenic acid [cytosol] + CoA [cytosol] + H+ [cytosol]. (No2), encoded by ACOT2.
- 8.4175e-07 prot_Q86TX2 [extracellular] + pmet_HMR_0314 [cytosol] → behenic acid [cytosol] + CoA [cytosol] + H+ [cytosol]. (No3), encoded by ACOT1.
- (13Z)-docosenoyl-CoA + H2O → pmet_HMR_0320 in the cytosol. (arm), encoded by ACOT7 or ACOT2 or ACOT1.
- 8.4175e-07 prot_O00154 [extracellular] + pmet_HMR_0320 [cytosol] → cis-erucic acid [cytosol] + CoA [cytosol] + H+ [cytosol]. (No1), encoded by ACOT7.
- 8.4175e-07 prot_P49753 [extracellular] + pmet_HMR_0320 [cytosol] → cis-erucic acid [cytosol] + CoA [cytosol] + H+ [cytosol]. (No2), encoded by ACOT2.
- 8.4175e-07 prot_Q86TX2 [extracellular] + pmet_HMR_0320 [cytosol] → cis-erucic acid [cytosol] + CoA [cytosol] + H+ [cytosol]. (No3), encoded by ACOT1.
- (11Z)-docosenoyl-CoA + H2O → pmet_HMR_0324 in the cytosol. (arm), encoded by ACOT7 or ACOT2 or ACOT1.
- 8.4175e-07 prot_O00154 [extracellular] + pmet_HMR_0324 [cytosol] → cis-cetoleic acid [cytosol] + CoA [cytosol] + H+ [cytosol]. (No1), encoded by ACOT7.
- 8.4175e-07 prot_P49753 [extracellular] + pmet_HMR_0324 [cytosol] → cis-cetoleic acid [cytosol] + CoA [cytosol] + H+ [cytosol]. (No2), encoded by ACOT2.
- 8.4175e-07 prot_Q86TX2 [extracellular] + pmet_HMR_0324 [cytosol] → cis-cetoleic acid [cytosol] + CoA [cytosol] + H+ [cytosol]. (No3), encoded by ACOT1.
- H2O + tricosanoyl-CoA → pmet_HMR_0328 in the cytosol. (arm), encoded by ACOT7 or ACOT2 or ACOT1.
- 8.4175e-07 prot_O00154 [extracellular] + pmet_HMR_0328 [cytosol] → CoA [cytosol] + H+ [cytosol] + tricosanoic acid [cytosol]. (No1), encoded by ACOT7.
- 8.4175e-07 prot_P49753 [extracellular] + pmet_HMR_0328 [cytosol] → CoA [cytosol] + H+ [cytosol] + tricosanoic acid [cytosol]. (No2), encoded by ACOT2.
- 8.4175e-07 prot_Q86TX2 [extracellular] + pmet_HMR_0328 [cytosol] → CoA [cytosol] + H+ [cytosol] + tricosanoic acid [cytosol]. (No3), encoded by ACOT1.
- H2O + tetracosanoyl-CoA → pmet_HMR_0332 in the cytosol. (arm), encoded by ACOT7 or ACOT2 or ACOT1.
- 8.4175e-07 prot_O00154 [extracellular] + pmet_HMR_0332 [cytosol] → CoA [cytosol] + H+ [cytosol] + lignocerate [cytosol]. (No1), encoded by ACOT7.
- 8.4175e-07 prot_P49753 [extracellular] + pmet_HMR_0332 [cytosol] → CoA [cytosol] + H+ [cytosol] + lignocerate [cytosol]. (No2), encoded by ACOT2.
- 8.4175e-07 prot_Q86TX2 [extracellular] + pmet_HMR_0332 [cytosol] → CoA [cytosol] + H+ [cytosol] + lignocerate [cytosol]. (No3), encoded by ACOT1.
- (15Z)-tetracosenoyl-CoA + H2O → pmet_HMR_0338 in the cytosol. (arm), encoded by ACOT7 or ACOT2 or ACOT1.
- 8.4175e-07 prot_O00154 [extracellular] + pmet_HMR_0338 [cytosol] → CoA [cytosol] + H+ [cytosol] + nervonic acid [cytosol]. (No1), encoded by ACOT7.
- 8.4175e-07 prot_P49753 [extracellular] + pmet_HMR_0338 [cytosol] → CoA [cytosol] + H+ [cytosol] + nervonic acid [cytosol]. (No2), encoded by ACOT2.
- 8.4175e-07 prot_Q86TX2 [extracellular] + pmet_HMR_0338 [cytosol] → CoA [cytosol] + H+ [cytosol] + nervonic acid [cytosol]. (No3), encoded by ACOT1.
- H2O + hexacosanoyl-CoA → pmet_HMR_0342 in the cytosol. (arm), encoded by ACOT7 or ACOT2 or ACOT1.
- 8.4175e-07 prot_O00154 [extracellular] + pmet_HMR_0342 [cytosol] → cerotic acid [cytosol] + CoA [cytosol] + H+ [cytosol]. (No1), encoded by ACOT7.
- 8.4175e-07 prot_P49753 [extracellular] + pmet_HMR_0342 [cytosol] → cerotic acid [cytosol] + CoA [cytosol] + H+ [cytosol]. (No2), encoded by ACOT2.
- 8.4175e-07 prot_Q86TX2 [extracellular] + pmet_HMR_0342 [cytosol] → cerotic acid [cytosol] + CoA [cytosol] + H+ [cytosol]. (No3), encoded by ACOT1.
- H2O + hexacosenoyl-CoA → pmet_HMR_0346 in the cytosol. (arm), encoded by ACOT7 or ACOT2 or ACOT1.
- 8.4175e-07 prot_O00154 [extracellular] + pmet_HMR_0346 [cytosol] → CoA [cytosol] + H+ [cytosol] + ximenic acid [cytosol]. (No1), encoded by ACOT7.
- 8.4175e-07 prot_P49753 [extracellular] + pmet_HMR_0346 [cytosol] → CoA [cytosol] + H+ [cytosol] + ximenic acid [cytosol]. (No2), encoded by ACOT2.
- 8.4175e-07 prot_Q86TX2 [extracellular] + pmet_HMR_0346 [cytosol] → CoA [cytosol] + H+ [cytosol] + ximenic acid [cytosol]. (No3), encoded by ACOT1.
- H2O + linolenoyl-CoA → pmet_HMR_0350 in the cytosol. (arm), encoded by ACOT7 or ACOT2 or ACOT1.
- 8.4175e-07 prot_O00154 [extracellular] + pmet_HMR_0350 [cytosol] → CoA [cytosol] + H+ [cytosol] + linolenate [cytosol]. (No1), encoded by ACOT7.
- 8.4175e-07 prot_P49753 [extracellular] + pmet_HMR_0350 [cytosol] → CoA [cytosol] + H+ [cytosol] + linolenate [cytosol]. (No2), encoded by ACOT2.
- 8.4175e-07 prot_Q86TX2 [extracellular] + pmet_HMR_0350 [cytosol] → CoA [cytosol] + H+ [cytosol] + linolenate [cytosol]. (No3), encoded by ACOT1.
- (6Z,9Z,12Z,15Z)-octadecatetraenoyl-CoA + H2O → pmet_HMR_0354 in the cytosol. (arm), encoded by ACOT7 or ACOT2 or ACOT1.
- 8.4175e-07 prot_O00154 [extracellular] + pmet_HMR_0354 [cytosol] → CoA [cytosol] + H+ [cytosol] + stearidonic acid [cytosol]. (No1), encoded by ACOT7.
- 8.4175e-07 prot_P49753 [extracellular] + pmet_HMR_0354 [cytosol] → CoA [cytosol] + H+ [cytosol] + stearidonic acid [cytosol]. (No2), encoded by ACOT2.
- 8.4175e-07 prot_Q86TX2 [extracellular] + pmet_HMR_0354 [cytosol] → CoA [cytosol] + H+ [cytosol] + stearidonic acid [cytosol]. (No3), encoded by ACOT1.
- (8Z,11Z,14Z,17Z)-eicosatetraenoyl-CoA + H2O → pmet_HMR_0358 in the cytosol. (arm), encoded by ACOT7 or ACOT2 or ACOT1.
- 8.4175e-07 prot_O00154 [extracellular] + pmet_HMR_0358 [cytosol] → CoA [cytosol] + H+ [cytosol] + omega-3-arachidonic acid [cytosol]. (No1), encoded by ACOT7.
- 8.4175e-07 prot_P49753 [extracellular] + pmet_HMR_0358 [cytosol] → CoA [cytosol] + H+ [cytosol] + omega-3-arachidonic acid [cytosol]. (No2), encoded by ACOT2.
- 8.4175e-07 prot_Q86TX2 [extracellular] + pmet_HMR_0358 [cytosol] → CoA [cytosol] + H+ [cytosol] + omega-3-arachidonic acid [cytosol]. (No3), encoded by ACOT1.
- (5Z,8Z,11Z,14Z,17Z)-eicosapentaenoyl-CoA + H2O → pmet_HMR_0362 in the cytosol. (arm), encoded by ACOT7 or ACOT2 or ACOT1.
- 8.4175e-07 prot_O00154 [extracellular] + pmet_HMR_0362 [cytosol] → CoA [cytosol] + EPA [cytosol] + H+ [cytosol]. (No1), encoded by ACOT7.
- 8.4175e-07 prot_P49753 [extracellular] + pmet_HMR_0362 [cytosol] → CoA [cytosol] + EPA [cytosol] + H+ [cytosol]. (No2), encoded by ACOT2.
- 8.4175e-07 prot_Q86TX2 [extracellular] + pmet_HMR_0362 [cytosol] → CoA [cytosol] + EPA [cytosol] + H+ [cytosol]. (No3), encoded by ACOT1.
- (7Z,10Z,13Z,16Z,19Z)-docosapentaenoyl-CoA + H2O → pmet_HMR_0366 in the cytosol. (arm), encoded by ACOT7 or ACOT2 or ACOT1.
- 8.4175e-07 prot_O00154 [extracellular] + pmet_HMR_0366 [cytosol] → CoA [cytosol] + DPA [cytosol] + H+ [cytosol]. (No1), encoded by ACOT7.
- 8.4175e-07 prot_P49753 [extracellular] + pmet_HMR_0366 [cytosol] → CoA [cytosol] + DPA [cytosol] + H+ [cytosol]. (No2), encoded by ACOT2.
- 8.4175e-07 prot_Q86TX2 [extracellular] + pmet_HMR_0366 [cytosol] → CoA [cytosol] + DPA [cytosol] + H+ [cytosol]. (No3), encoded by ACOT1.
- (9Z,12Z,15Z,18Z,21Z)-tetracosapentaenoyl-CoA + H2O → pmet_HMR_0370 in the cytosol. (arm), encoded by ACOT7 or ACOT2 or ACOT1.
- 8.4175e-07 prot_O00154 [extracellular] + pmet_HMR_0370 [cytosol] → (9Z,12Z,15Z,18Z,21Z)-TPA [cytosol] + CoA [cytosol] + H+ [cytosol]. (No1), encoded by ACOT7.
- 8.4175e-07 prot_P49753 [extracellular] + pmet_HMR_0370 [cytosol] → (9Z,12Z,15Z,18Z,21Z)-TPA [cytosol] + CoA [cytosol] + H+ [cytosol]. (No2), encoded by ACOT2.
- 8.4175e-07 prot_Q86TX2 [extracellular] + pmet_HMR_0370 [cytosol] → (9Z,12Z,15Z,18Z,21Z)-TPA [cytosol] + CoA [cytosol] + H+ [cytosol]. (No3), encoded by ACOT1.
- (6Z,9Z,12Z,15Z,18Z,21Z)-tetracosahexaenoyl-CoA + H2O → pmet_HMR_0374 in the cytosol. (arm), encoded by ACOT7 or ACOT2 or ACOT1.
- 8.4175e-07 prot_O00154 [extracellular] + pmet_HMR_0374 [cytosol] → (6Z,9Z,12Z,15Z,18Z,21Z)-THA [cytosol] + CoA [cytosol] + H+ [cytosol]. (No1), encoded by ACOT7.
- 8.4175e-07 prot_P49753 [extracellular] + pmet_HMR_0374 [cytosol] → (6Z,9Z,12Z,15Z,18Z,21Z)-THA [cytosol] + CoA [cytosol] + H+ [cytosol]. (No2), encoded by ACOT2.
- 8.4175e-07 prot_Q86TX2 [extracellular] + pmet_HMR_0374 [cytosol] → (6Z,9Z,12Z,15Z,18Z,21Z)-THA [cytosol] + CoA [cytosol] + H+ [cytosol]. (No3), encoded by ACOT1.
- (4Z,7Z,10Z,13Z,16Z,19Z)-docosahexaenoyl-CoA + H2O → pmet_HMR_0378 in the cytosol. (arm), encoded by ACOT7 or ACOT2 or ACOT1.
- 8.4175e-07 prot_O00154 [extracellular] + pmet_HMR_0378 [cytosol] → CoA [cytosol] + DHA [cytosol] + H+ [cytosol]. (No1), encoded by ACOT7.
- 8.4175e-07 prot_P49753 [extracellular] + pmet_HMR_0378 [cytosol] → CoA [cytosol] + DHA [cytosol] + H+ [cytosol]. (No2), encoded by ACOT2.
- 8.4175e-07 prot_Q86TX2 [extracellular] + pmet_HMR_0378 [cytosol] → CoA [cytosol] + DHA [cytosol] + H+ [cytosol]. (No3), encoded by ACOT1.
- (11Z,14Z,17Z)-eicosatrienoyl-CoA + H2O → pmet_HMR_0382 in the cytosol. (arm), encoded by ACOT7 or ACOT2 or ACOT1.
- 8.4175e-07 prot_O00154 [extracellular] + pmet_HMR_0382 [cytosol] → (11Z,14Z,17Z)-eicosatrienoic acid [cytosol] + CoA [cytosol] + H+ [cytosol]. (No1), encoded by ACOT7.
- 8.4175e-07 prot_P49753 [extracellular] + pmet_HMR_0382 [cytosol] → (11Z,14Z,17Z)-eicosatrienoic acid [cytosol] + CoA [cytosol] + H+ [cytosol]. (No2), encoded by ACOT2.
- 8.4175e-07 prot_Q86TX2 [extracellular] + pmet_HMR_0382 [cytosol] → (11Z,14Z,17Z)-eicosatrienoic acid [cytosol] + CoA [cytosol] + H+ [cytosol]. (No3), encoded by ACOT1.
- 13,16,19-docosatrienoyl-CoA + H2O → pmet_HMR_0386 in the cytosol. (arm), encoded by ACOT7 or ACOT2 or ACOT1.
- 8.4175e-07 prot_O00154 [extracellular] + pmet_HMR_0386 [cytosol] → 13,16,19-docosatrienoic acid [cytosol] + CoA [cytosol] + H+ [cytosol]. (No1), encoded by ACOT7.
- 8.4175e-07 prot_P49753 [extracellular] + pmet_HMR_0386 [cytosol] → 13,16,19-docosatrienoic acid [cytosol] + CoA [cytosol] + H+ [cytosol]. (No2), encoded by ACOT2.
- 8.4175e-07 prot_Q86TX2 [extracellular] + pmet_HMR_0386 [cytosol] → 13,16,19-docosatrienoic acid [cytosol] + CoA [cytosol] + H+ [cytosol]. (No3), encoded by ACOT1.
- 10,13,16,19-docosatetraenoyl-CoA + H2O → pmet_HMR_0390 in the cytosol. (arm), encoded by ACOT7 or ACOT2 or ACOT1.
- 8.4175e-07 prot_O00154 [extracellular] + pmet_HMR_0390 [cytosol] → 10,13,16,19-docosatetraenoic acid [cytosol] + CoA [cytosol] + H+ [cytosol]. (No1), encoded by ACOT7.
- 8.4175e-07 prot_P49753 [extracellular] + pmet_HMR_0390 [cytosol] → 10,13,16,19-docosatetraenoic acid [cytosol] + CoA [cytosol] + H+ [cytosol]. (No2), encoded by ACOT2.
- 8.4175e-07 prot_Q86TX2 [extracellular] + pmet_HMR_0390 [cytosol] → 10,13,16,19-docosatetraenoic acid [cytosol] + CoA [cytosol] + H+ [cytosol]. (No3), encoded by ACOT1.
- 12,15,18,21-tetracosatetraenoyl-CoA + H2O → pmet_HMR_0394 in the cytosol. (arm), encoded by ACOT7 or ACOT2 or ACOT1.
- 8.4175e-07 prot_O00154 [extracellular] + pmet_HMR_0394 [cytosol] → 12,15,18,21-tetracosatetraenoic acid [cytosol] + CoA [cytosol] + H+ [cytosol]. (No1), encoded by ACOT7.
- 8.4175e-07 prot_P49753 [extracellular] + pmet_HMR_0394 [cytosol] → 12,15,18,21-tetracosatetraenoic acid [cytosol] + CoA [cytosol] + H+ [cytosol]. (No2), encoded by ACOT2.
- 8.4175e-07 prot_Q86TX2 [extracellular] + pmet_HMR_0394 [cytosol] → 12,15,18,21-tetracosatetraenoic acid [cytosol] + CoA [cytosol] + H+ [cytosol]. (No3), encoded by ACOT1.
- H2O + linoleoyl-CoA → pmet_HMR_0398 in the cytosol. (arm), encoded by ACOT7 or ACOT2 or ACOT1.
- 8.4175e-07 prot_O00154 [extracellular] + pmet_HMR_0398 [cytosol] → CoA [cytosol] + H+ [cytosol] + linoleate [cytosol]. (No1), encoded by ACOT7.
- 8.4175e-07 prot_P49753 [extracellular] + pmet_HMR_0398 [cytosol] → CoA [cytosol] + H+ [cytosol] + linoleate [cytosol]. (No2), encoded by ACOT2.
- 8.4175e-07 prot_Q86TX2 [extracellular] + pmet_HMR_0398 [cytosol] → CoA [cytosol] + H+ [cytosol] + linoleate [cytosol]. (No3), encoded by ACOT1.
- gamma-linolenoyl-CoA + H2O → pmet_HMR_0402 in the cytosol. (arm), encoded by ACOT7 or ACOT2 or ACOT1.
- 8.4175e-07 prot_O00154 [extracellular] + pmet_HMR_0402 [cytosol] → CoA [cytosol] + gamma-linolenate [cytosol] + H+ [cytosol]. (No1), encoded by ACOT7.
- 8.4175e-07 prot_P49753 [extracellular] + pmet_HMR_0402 [cytosol] → CoA [cytosol] + gamma-linolenate [cytosol] + H+ [cytosol]. (No2), encoded by ACOT2.
- 8.4175e-07 prot_Q86TX2 [extracellular] + pmet_HMR_0402 [cytosol] → CoA [cytosol] + gamma-linolenate [cytosol] + H+ [cytosol]. (No3), encoded by ACOT1.
- dihomo-gamma-linolenoyl-CoA + H2O → pmet_HMR_0406 in the cytosol. (arm), encoded by ACOT7 or ACOT2 or ACOT1.
- 8.4175e-07 prot_O00154 [extracellular] + pmet_HMR_0406 [cytosol] → CoA [cytosol] + dihomo-gamma-linolenate [cytosol] + H+ [cytosol]. (No1), encoded by ACOT7.
- 8.4175e-07 prot_P49753 [extracellular] + pmet_HMR_0406 [cytosol] → CoA [cytosol] + dihomo-gamma-linolenate [cytosol] + H+ [cytosol]. (No2), encoded by ACOT2.
- 8.4175e-07 prot_Q86TX2 [extracellular] + pmet_HMR_0406 [cytosol] → CoA [cytosol] + dihomo-gamma-linolenate [cytosol] + H+ [cytosol]. (No3), encoded by ACOT1.
- arachidonyl-CoA + H2O → pmet_HMR_0410 in the cytosol. (arm), encoded by ACOT7 or ACOT2 or ACOT1.
- 8.4175e-07 prot_O00154 [extracellular] + pmet_HMR_0410 [cytosol] → arachidonate [cytosol] + CoA [cytosol] + H+ [cytosol]. (No1), encoded by ACOT7.
- 8.4175e-07 prot_P49753 [extracellular] + pmet_HMR_0410 [cytosol] → arachidonate [cytosol] + CoA [cytosol] + H+ [cytosol]. (No2), encoded by ACOT2.
- 8.4175e-07 prot_Q86TX2 [extracellular] + pmet_HMR_0410 [cytosol] → arachidonate [cytosol] + CoA [cytosol] + H+ [cytosol]. (No3), encoded by ACOT1.
- (7Z,10Z,13Z,16Z)-docosatetraenoyl-CoA + H2O → pmet_HMR_0414 in the cytosol. (arm), encoded by ACOT7 or ACOT2 or ACOT1.
- 8.4175e-07 prot_O00154 [extracellular] + pmet_HMR_0414 [cytosol] → adrenic acid [cytosol] + CoA [cytosol] + H+ [cytosol]. (No1), encoded by ACOT7.
- 8.4175e-07 prot_P49753 [extracellular] + pmet_HMR_0414 [cytosol] → adrenic acid [cytosol] + CoA [cytosol] + H+ [cytosol]. (No2), encoded by ACOT2.
- 8.4175e-07 prot_Q86TX2 [extracellular] + pmet_HMR_0414 [cytosol] → adrenic acid [cytosol] + CoA [cytosol] + H+ [cytosol]. (No3), encoded by ACOT1.
- (9Z,12Z,15Z,18Z)-tetracosatetraenoyl-CoA + H2O → pmet_HMR_0418 in the cytosol. (arm), encoded by ACOT7 or ACOT2 or ACOT1.
- 8.4175e-07 prot_O00154 [extracellular] + pmet_HMR_0418 [cytosol] → (9Z,12Z,15Z,18Z)-TTA [cytosol] + CoA [cytosol] + H+ [cytosol]. (No1), encoded by ACOT7.
- 8.4175e-07 prot_P49753 [extracellular] + pmet_HMR_0418 [cytosol] → (9Z,12Z,15Z,18Z)-TTA [cytosol] + CoA [cytosol] + H+ [cytosol]. (No2), encoded by ACOT2.
- 8.4175e-07 prot_Q86TX2 [extracellular] + pmet_HMR_0418 [cytosol] → (9Z,12Z,15Z,18Z)-TTA [cytosol] + CoA [cytosol] + H+ [cytosol]. (No3), encoded by ACOT1.
- (6Z,9Z,12Z,15Z,18Z)-tetracosapentaenoyl-CoA + H2O → pmet_HMR_0422 in the cytosol. (arm), encoded by ACOT7 or ACOT2 or ACOT1.
- 8.4175e-07 prot_O00154 [extracellular] + pmet_HMR_0422 [cytosol] → (6Z,9Z,12Z,15Z,18Z)-TPA [cytosol] + CoA [cytosol] + H+ [cytosol]. (No1), encoded by ACOT7.
- 8.4175e-07 prot_P49753 [extracellular] + pmet_HMR_0422 [cytosol] → (6Z,9Z,12Z,15Z,18Z)-TPA [cytosol] + CoA [cytosol] + H+ [cytosol]. (No2), encoded by ACOT2.
- 8.4175e-07 prot_Q86TX2 [extracellular] + pmet_HMR_0422 [cytosol] → (6Z,9Z,12Z,15Z,18Z)-TPA [cytosol] + CoA [cytosol] + H+ [cytosol]. (No3), encoded by ACOT1.
- (4Z,7Z,10Z,13Z,16Z)-docosapentaenoyl-CoA + H2O → pmet_HMR_0426 in the cytosol. (arm), encoded by ACOT7 or ACOT2 or ACOT1.
- 8.4175e-07 prot_O00154 [extracellular] + pmet_HMR_0426 [cytosol] → (4Z,7Z,10Z,13Z,16Z)-DPA [cytosol] + CoA [cytosol] + H+ [cytosol]. (No1), encoded by ACOT7.
- 8.4175e-07 prot_P49753 [extracellular] + pmet_HMR_0426 [cytosol] → (4Z,7Z,10Z,13Z,16Z)-DPA [cytosol] + CoA [cytosol] + H+ [cytosol]. (No2), encoded by ACOT2.
- 8.4175e-07 prot_Q86TX2 [extracellular] + pmet_HMR_0426 [cytosol] → (4Z,7Z,10Z,13Z,16Z)-DPA [cytosol] + CoA [cytosol] + H+ [cytosol]. (No3), encoded by ACOT1.
- (11Z,14Z)-eicosadienoyl-CoA + H2O → pmet_HMR_0430 in the cytosol. (arm), encoded by ACOT7 or ACOT2 or ACOT1.
- 8.4175e-07 prot_O00154 [extracellular] + pmet_HMR_0430 [cytosol] → (11Z,14Z)-eicosadienoic acid [cytosol] + CoA [cytosol] + H+ [cytosol]. (No1), encoded by ACOT7.
- 8.4175e-07 prot_P49753 [extracellular] + pmet_HMR_0430 [cytosol] → (11Z,14Z)-eicosadienoic acid [cytosol] + CoA [cytosol] + H+ [cytosol]. (No2), encoded by ACOT2.
- 8.4175e-07 prot_Q86TX2 [extracellular] + pmet_HMR_0430 [cytosol] → (11Z,14Z)-eicosadienoic acid [cytosol] + CoA [cytosol] + H+ [cytosol]. (No3), encoded by ACOT1.
- (13Z,16Z)-docosadienoyl-CoA + H2O → pmet_HMR_0434 in the cytosol. (arm), encoded by ACOT7 or ACOT2 or ACOT1.
- 8.4175e-07 prot_O00154 [extracellular] + pmet_HMR_0434 [cytosol] → (13Z,16Z)-docosadienoic acid [cytosol] + CoA [cytosol] + H+ [cytosol]. (No1), encoded by ACOT7.
- 8.4175e-07 prot_P49753 [extracellular] + pmet_HMR_0434 [cytosol] → (13Z,16Z)-docosadienoic acid [cytosol] + CoA [cytosol] + H+ [cytosol]. (No2), encoded by ACOT2.
- 8.4175e-07 prot_Q86TX2 [extracellular] + pmet_HMR_0434 [cytosol] → (13Z,16Z)-docosadienoic acid [cytosol] + CoA [cytosol] + H+ [cytosol]. (No3), encoded by ACOT1.
- 10,13,16-docosatrienoyl-CoA + H2O → pmet_HMR_0438 in the cytosol. (arm), encoded by ACOT7 or ACOT2 or ACOT1.
- 8.4175e-07 prot_O00154 [extracellular] + pmet_HMR_0438 [cytosol] → 10,13,16-docosatriynoic acid [cytosol] + CoA [cytosol] + H+ [cytosol]. (No1), encoded by ACOT7.
- 8.4175e-07 prot_P49753 [extracellular] + pmet_HMR_0438 [cytosol] → 10,13,16-docosatriynoic acid [cytosol] + CoA [cytosol] + H+ [cytosol]. (No2), encoded by ACOT2.
- 8.4175e-07 prot_Q86TX2 [extracellular] + pmet_HMR_0438 [cytosol] → 10,13,16-docosatriynoic acid [cytosol] + CoA [cytosol] + H+ [cytosol]. (No3), encoded by ACOT1.
- acetyl-CoA [peroxisome] + H2O [peroxisome] + 0.005144 prot_O14734 [extracellular] → acetate [peroxisome] + CoA [peroxisome] + H+ [peroxisome]. (No1), encoded by ACOT8.

Subsystem: Acyl-CoA hydrolysis